1496.5035.PATRIC.KEGGprot.bhi (csbl/cdifficile_diet_interactions): Taurine and hypotaurine metabolism
Organism: an organism or community that the file does not name
3 reactions and 6 genes.
The model file names no subsystems; reactions are grouped by the subsystem or pathway that their identifiers have in BiGG, VMH, KEGG or MetaCyc, so a group may be only a fragment of its pathway.
The model names genes by KEGG entries, such as cdc:CD196_2524. These are probably homologs, not this organism's own genes.

- Phosphate + Acetyl-CoA ⇌ Acetylphosphate + CoA in the cytosol. Acetyl-Coa:Phosphate Acetyltransferase (EC 2.3.1.8), encoded by cdc:CD196_2524 or rtg:NCTC13098_06494 or pdc:CDIF630_02124.
- ATP + Acetate ⇌ ADP + Acetylphosphate in the cytosol. Acetate Kinase (Ec:2.7.2.1) (EC 2.7.2.15), encoded by cdf:CD630_11750.
- Taurine + (5-L-Glutamyl)-peptide ⇌ 5-Glutamyl-taurine + Peptide in the cytosol. (5-L-Glutamyl)-Peptide:Taurine 5-Glutamyltransferase (EC 2.3.2.2), encoded by cdf:CD630_15340 or hpaz:K756_11830.